One subsystem of SRR9275499.asm1 (Gibbons-Lab/2021_microbiome_course_data), a genome-scale metabolic model of an organism or community that the file does not name: 166 reactions and 107 genes (part 1 of 2).
The model file names no subsystems; reactions are grouped by the subsystem or pathway that their identifiers have in BiGG, VMH, KEGG or MetaCyc, so a group may be only a fragment of its pathway.

1. 2 Phosphoglycolate transport inout via proton symport
   2-Phosphoglycolate [extracellular space] + H+ [extracellular space] <=> 2-Phosphoglycolate [cytosol] + H+ [cytosol]
   MetaNetX MNXR94822

2. 3 methylbutanoic acid transport H symport
   3 methylbutanoic acid [cytosol] + H+ [cytosol] <=> 3 methylbutanoic acid [extracellular space] + H+ [extracellular space]

3. MNXR68734
   4-Hydroxy-benzyl alcohol [extracellular space] <=> 4-Hydroxy-benzyl alcohol [cytosol]

4. Trans-4-Hydroxy-L-proline transport (transport mechanism unknown - evidence from biolog data)
   Trans 4 Hydroxy L proline [extracellular space] <=> Trans 4 Hydroxy L proline [cytosol]

5. Acetoacetate transport (transport mechanism unknown - evidence from biolog data)
   Acetoacetate [extracellular space] <=> Acetoacetate [cytosol]

6. N-Acetyl-D-glucosamine transport via PEP:Pyr PTS
   N-Acetyl-D-glucosamine [extracellular space] + Phosphoenolpyruvate [cytosol] => N-Acetyl-D-glucosamine 6-phosphate [cytosol] + Pyruvate [cytosol]
   Genes: k141_41_132 or k141_44_3 or (k141_41_132 and k141_44_3)
   MetaNetX MNXR95253

7. Galactose transport via PTS
   D-Galactose [extracellular space] + Phosphoenolpyruvate [cytosol] <=> D-Galactose 6-phosphate [cytosol] + Pyruvate [cytosol]
   Genes: k141_41_132

8. L-alanine transport via ABC system
   L-Alanine [extracellular space] + ATP [cytosol] + H2O [cytosol] => ADP [cytosol] + L-Alanine [cytosol] + H+ [cytosol] + Phosphate [cytosol]
   Genes: k141_59_8 or k141_94_96 or k141_98_110 or k141_98_56 or (k141_98_229 and k141_98_230 and k141_98_231 and k141_98_232)
   MetaNetX MNXR95703

9. ARBT6Pt
   Arbutin 6-phosphate [extracellular space] <=> Arbutin 6-phosphate [cytosol]

10. Arbutin transport via PEPPyr PTS
   Arbutin [extracellular space] + Phosphoenolpyruvate [cytosol] => Arbutin 6-phosphate [cytosol] + Pyruvate [cytosol]
   Genes: k141_41_132 or (k141_41_132 and k141_44_3)
   Rhea 34943, 34944; MetaNetX MNXR95932

11. L-arabinose transport via ABC system, EC 3.6.3.17
   L-Arabinose [extracellular space] + ATP [cytosol] + H2O [cytosol] => ADP [cytosol] + L-Arabinose [cytosol] + H+ [cytosol] + Phosphate [cytosol]
   Genes: k141_65_50 and k141_97_190 and k141_97_196
   MetaNetX MNXR95935

12. L-arabinose transport via proton symport
   L-Arabinose [extracellular space] + H+ [extracellular space] => L-Arabinose [cytosol] + H+ [cytosol]
   Genes: k141_26_25 or k141_89_7
   MetaNetX MNXR95936

13. L-ascorbate transport via PEP:Pyr PTS
   L-Ascorbate [extracellular space] + Phosphoenolpyruvate [cytosol] => L-ascorbate-6-phosphate [cytosol] + Pyruvate [cytosol]
   Genes: k141_41_132

14. Arsenite transport via diffusion (extracellular to cytoplasm)
   Arsenite [cytosol] <=> Arsenite [extracellular space]

15. L-aspartate transport via ABC system, EC 3.6.3.21
   L-Aspartate [extracellular space] + ATP [cytosol] + H2O [cytosol] => ADP [cytosol] + L-Aspartate [cytosol] + H+ [cytosol] + Phosphate [cytosol]
   Genes: k141_59_8 or k141_94_96 or k141_98_110 or k141_98_56 or (k141_98_110 and k141_98_56)
   Rhea 29039, 29040; MetaNetX MNXR96103

16. Beta Alanine transport in via proton symport
   Beta-Alanine [extracellular space] + H+ [extracellular space] => Beta-Alanine [cytosol] + H+ [cytosol]
   Genes: k141_67_23
   Rhea 29459, 29460; MetaNetX MNXR96212

17. Biotin ABC transporter
   ATP [cytosol] + Biotin [extracellular space] + H2O [cytosol] => ADP [cytosol] + Biotin [cytosol] + H+ [cytosol] + Phosphate [cytosol]
   Genes: k141_98_87

18. Calcium efflux  via ABC system, EC 3.6.3.8
   ATP [cytosol] + Calcium [cytosol] + H2O [cytosol] => ADP [cytosol] + Calcium [extracellular space] + H+ [cytosol] + Phosphate [cytosol]
   Genes: k141_65_40
   Rhea 18105, 18106; MetaNetX MNXR96435

19. Cadmium transport out via ABC system, EC 3.6.3.3, 3.6.3.46
   ATP [cytosol] + Cadmium [cytosol] + H2O [cytosol] => ADP [cytosol] + Cadmium [extracellular space] + H+ [cytosol] + Phosphate [cytosol]
   Genes: k141_21_6
   Rhea 12132, 12133; MetaNetX MNXR96495

20. Cellobiose transport via ATP transporter
   ATP [cytosol] + Cellobiose [extracellular space] + H2O [cytosol] => ADP [cytosol] + Cellobiose [cytosol] + H+ [cytosol] + Phosphate [cytosol]
   Genes: k141_60_51 and k141_66_165 and k141_66_21
   MetaNetX MNXR96587

21. Choline transport via ABC system
   ATP [cytosol] + Choline [extracellular space] + H2O [cytosol] => ADP [cytosol] + Choline [cytosol] + H+ [cytosol] + Phosphate [cytosol]
   Genes: k141_54_1 or k141_98_279 or (k141_54_62 and k141_67_41 and k141_96_32)
   Rhea 38715, 38716; MetaNetX MNXR96691

22. Choline sulfate transport in via ABC system
   ATP [cytosol] + Choline sulfate [extracellular space] + H2O [cytosol] => ADP [cytosol] + Choline sulfate [cytosol] + H+ [cytosol] + Phosphate [cytosol]
   Genes: k141_98_279
   MetaNetX MNXR96706

23. MNXR1163
   ATP [cytosol] + Chsterol c [extracellular space] + H2O [cytosol] => ADP [cytosol] + Chsterol c [cytosol] + H+ [cytosol] + Phosphate [cytosol]

24. COAt
   CoA [extracellular space] <=> CoA [cytosol]
   MetaNetX MNXR96815

25. L-carnitine transport via ABC system
   ATP [cytosol] + L-Carnitine [extracellular space] + H2O [cytosol] => ADP [cytosol] + L-Carnitine [cytosol] + H+ [cytosol] + Phosphate [cytosol]
   Genes: k141_98_279
   Rhea 38719, 38720; MetaNetX MNXR96905

26. L-cysteine transport via ABC system, EC 3.6.3.21
   ATP [cytosol] + L-Cysteine [extracellular space] + H2O [cytosol] => ADP [cytosol] + L-Cysteine [cytosol] + H+ [cytosol] + Phosphate [cytosol]
   Genes: k141_59_8 or k141_94_96 or k141_98_110 or k141_98_56 or (k141_98_54 and k141_98_56)
   Rhea 29783, 29784; MetaNetX MNXR97025

27. D-alanine transport via proton symport
   D-Alanine [extracellular space] + H+ [extracellular space] => D-Alanine [cytosol] + H+ [cytosol]
   Genes: k141_94_94 or k141_94_98
   Rhea 28903, 28904; MetaNetX MNXR97135

28. Dextrin transport in via proton symport
   Dextrin [extracellular space] + H+ [extracellular space] => Dextrin [cytosol] + H+ [cytosol]
   MetaNetX MNXR97260

29. Diacetyl diffusion
   Diacetyl [cytosol] <=> Diacetyl [extracellular space]

30. Dipeptide transport via ABC system  ala asp
   Ala L asp L [extracellular space] + ATP [cytosol] + H2O [cytosol] => ADP [cytosol] + Ala L asp L [cytosol] + H+ [cytosol] + Phosphate [cytosol]
   Genes: k141_60_53 and k141_60_54 and k141_60_91
   Rhea 37263, 37264; MetaNetX MNXR97467

31. Dipeptide transport via ABC system  gly glu
   ATP [cytosol] + Gly glu L [extracellular space] + H2O [cytosol] => ADP [cytosol] + Gly glu L [cytosol] + H+ [cytosol] + Phosphate [cytosol]
   Genes: k141_60_53 and k141_60_54 and k141_60_91
   MetaNetX MNXR97468

32. Dipeptide transport via ABC system  met ala
   ATP [cytosol] + H2O [cytosol] + Met L ala L C8H16N2O3S [extracellular space] => ADP [cytosol] + H+ [cytosol] + Met L ala L C8H16N2O3S [cytosol] + Phosphate [cytosol]
   Genes: k141_60_53 and k141_60_54 and k141_60_91
   MetaNetX MNXR97470

33. Dipeptide transport via ABC system  gly asp
   ATP [cytosol] + Gly asp L [extracellular space] + H2O [cytosol] => ADP [cytosol] + Gly asp L [cytosol] + H+ [cytosol] + Phosphate [cytosol]
   Genes: k141_60_53 and k141_60_54 and k141_60_91
   MetaNetX MNXR142734

34. Dipeptide transport via ABC system  gly pro L
   ATP [cytosol] + Gly pro L C7H12N2O3 [extracellular space] + H2O [cytosol] => ADP [cytosol] + Gly pro L C7H12N2O3 [cytosol] + H+ [cytosol] + Phosphate [cytosol]
   Genes: k141_60_53 and k141_60_54 and k141_60_91
   MetaNetX MNXR97472

35. Dipeptide transport via ABC system  cgly
   ATP [cytosol] + Cys Gly [extracellular space] + H2O [cytosol] => ADP [cytosol] + Cys Gly [cytosol] + H+ [cytosol] + Phosphate [cytosol]
   Genes: k141_60_53 and k141_60_54 and k141_60_91
   MetaNetX MNXR96656

36. Dipeptide transport via ABC system  ala glu
   Ala L glu L [extracellular space] + ATP [cytosol] + H2O [cytosol] => ADP [cytosol] + Ala L glu L [cytosol] + H+ [cytosol] + Phosphate [cytosol]
   Genes: k141_60_53 and k141_60_54 and k141_60_91
   MetaNetX MNXR97474

37. Dipeptide transport via ABC system  gly asn
   ATP [cytosol] + Gly asn L [extracellular space] + H2O [cytosol] => ADP [cytosol] + Gly asn L [cytosol] + H+ [cytosol] + Phosphate [cytosol]
   Genes: k141_60_53 and k141_60_54 and k141_60_91
   MetaNetX MNXR97479

38. 5-Deoxy-D-ribose transport by diffusion
   5'-deoxyribose [cytosol] => 5'-deoxyribose [extracellular space]

39. D-serine transport via proton symport
   H+ [extracellular space] + D-Serine [extracellular space] => H+ [cytosol] + D-Serine [cytosol]
   Genes: k141_94_94 or k141_94_98
   MetaNetX MNXR97798

40. 1-deoxy-d-xyluose transport
   1-deoxy-D-xylulose [extracellular space] <=> 1-deoxy-D-xylulose [periplasm]
   Rhea 28446, 28447; MetaNetX MNXR97833

41. Iron (II) transport via ABC system
   ATP [cytosol] + Fe2+ [extracellular space] + H2O [cytosol] => ADP [cytosol] + Fe2+ [cytosol] + H+ [cytosol] + Phosphate [cytosol]
   Genes: k141_52_5 or k141_66_154 or k141_97_22 or k141_97_64
   MetaNetX MNXR99504

42. Iron (III) transport via ABC system, EC 3.6.3.30
   ATP [cytosol] + Iron (Fe3+) [extracellular space] + H2O [cytosol] => ADP [cytosol] + Iron (Fe3+) [cytosol] + H+ [cytosol] + Phosphate [cytosol]
   Genes: k141_41_57 or k141_66_17 or k141_94_59 or k141_97_22 or k141_97_64 or k141_98_81
   Rhea 12332, 12333; MetaNetX MNXR99525

43. Ferric iron uptake, plasma membrane
   Iron (Fe3+) [extracellular space] <=> Iron (Fe3+) [cytosol]
   Genes: k141_91_29
   Rhea 34971, 34972; MetaNetX MNXR99522

44. Iron  III  dicitrate transport via ABC system
   ATP [cytosol] + 2 Citrate [extracellular space] + Iron (Fe3+) [extracellular space] + H2O [cytosol] => ADP [cytosol] + 2 Citrate [cytosol] + Iron (Fe3+) [cytosol] + H+ [cytosol] + Phosphate [cytosol]
   Genes: k141_97_22 or k141_98_267 or k141_98_66
   MetaNetX MNXR99538

45. D-fructose transport via PEP:Pyr PTS
   D-Fructose [extracellular space] + Phosphoenolpyruvate [cytosol] => D-Fructose 1-phosphate [cytosol] + Pyruvate [cytosol]
   Genes: k141_41_132
   MetaNetX MNXR99661

46. D-fructose transport in via proton symport (periplasm)
   D-Fructose [periplasm] + H+ [periplasm] => D-Fructose [cytosol] + H+ [cytosol]
   Genes: k141_44_2
   MetaNetX MNXR99664

47. Galactitol transport via PEP:Pyr PTS
   Galactitol [extracellular space] + Phosphoenolpyruvate [cytosol] => Galactitol 1-phosphate [cytosol] + Pyruvate [cytosol]
   Genes: k141_41_132
   MetaNetX MNXR100018

48. D-galactose transport via ABC system, EC 3.6.3.17
   ATP [cytosol] + D-Galactose [extracellular space] + H2O [cytosol] => ADP [cytosol] + D-Galactose [cytosol] + H+ [cytosol] + Phosphate [cytosol]
   Genes: k141_44_10 or k141_98_97
   MetaNetX MNXR100023

49. D galactose transport in via proton symport
   D-Galactose [extracellular space] + H+ [extracellular space] => D-Galactose [cytosol] + H+ [cytosol]
   Genes: k141_14_41 or k141_26_25 or k141_44_2 or k141_60_102
   Rhea 29019, 29020; MetaNetX MNXR100026

50. D-glucosamine transport via PEP:Pyr PTS
   D-Glucosamine [extracellular space] + Phosphoenolpyruvate [cytosol] => D-Glucosamine 6-phosphate [cytosol] + Pyruvate [cytosol]
   Genes: k141_41_132 or k141_44_3
   MetaNetX MNXR100034

51. D-glucose transport via ABC system, EC 3.6.3.17
   ATP [cytosol] + D-Glucose [extracellular space] + H2O [cytosol] => ADP [cytosol] + D-Glucose [cytosol] + H+ [cytosol] + Phosphate [cytosol]
   Genes: k141_44_10 or (k141_65_30 and k141_91_59) or (k141_85_1 and k141_91_59) or (k141_65_3 and k141_65_30 and k141_91_60 and k141_98_247)
   MetaNetX MNXR100236

52. D-glucose transport via PEP:Pyr PTS
   D-Glucose [extracellular space] + Phosphoenolpyruvate [cytosol] => D-Glucose 6-phosphate [cytosol] + Pyruvate [cytosol]
   Genes: k141_41_132 or k141_44_3 or (k141_41_132 and k141_44_3)
   MetaNetX MNXR100237

53. L-glutamine transport via ABC system, EC 3.6.3.21
   ATP [cytosol] + L-Glutamine [extracellular space] + H2O [cytosol] => ADP [cytosol] + L-Glutamine [cytosol] + H+ [cytosol] + Phosphate [cytosol]
   Genes: k141_59_8 or k141_94_96 or k141_97_160 or k141_98_110 or k141_98_56 or (k141_59_8 and k141_98_55) or (k141_59_9 and k141_98_110) or (k141_97_160 and k141_98_109) or (k141_98_108 and k141_98_109 and k141_98_110 and k141_98_56) or (k141_98_53 and k141_98_54 and k141_98_55 and k141_98_56)
   Rhea 29895, 29896; MetaNetX MNXR100258

54. Glucan transport via ATP transporter
   ATP [cytosol] + Beta-1,3/1,4-glucan (Barley, n=6, Glc beta1->3,4 Glc) [extracellular space] + H2O [cytosol] => ADP [cytosol] + Beta-1,3/1,4-glucan (Barley, n=6, Glc beta1->3,4 Glc) [cytosol] + H+ [cytosol] + Phosphate [cytosol]
   MetaNetX MNXR100279

55. Glucan transport via ATP transporter
   ATP [cytosol] + Beta-1,3/1,4-glucan (Barley, n=4, Glc beta1->3,4 Glc) [extracellular space] + H2O [cytosol] => ADP [cytosol] + Beta-1,3/1,4-glucan (Barley, n=4, Glc beta1->3,4 Glc) [cytosol] + H+ [cytosol] + Phosphate [cytosol]
   MetaNetX MNXR100280

56. L-glutamate transport via ABC system, EC 3.6.3.21
   ATP [cytosol] + L-Glutamate [extracellular space] + H2O [cytosol] => ADP [cytosol] + L-Glutamate [cytosol] + H+ [cytosol] + Phosphate [cytosol]
   Genes: k141_59_8 or k141_94_96 or k141_98_110 or k141_98_56 or (k141_59_9 and k141_98_110) or (k141_98_110 and k141_98_56)
   Rhea 29035, 29036; MetaNetX MNXR100299

57. Glycine betaine transport via ABC system
   ATP [cytosol] + Glycine betaine [extracellular space] + H2O [cytosol] => ADP [cytosol] + Glycine betaine [cytosol] + H+ [cytosol] + Phosphate [cytosol]
   Genes: k141_54_1 or k141_98_279 or (k141_54_62 and k141_67_41 and k141_96_32)
   Rhea 32783, 32784; MetaNetX MNXR100314

58. Sn-Glycerol 3-phosphate transport via ABC system, EC 3.6.3.20
   ATP [cytosol] + Glycerol 3-phosphate [extracellular space] + H2O [cytosol] => ADP [cytosol] + Glycerol 3-phosphate [cytosol] + H+ [cytosol] + Phosphate [cytosol]
   Genes: (k141_8_8 and k141_91_60) or (k141_44_10 and k141_65_30 and k141_98_247)
   Rhea 21668, 21669; MetaNetX MNXR100320

59. Glycine transport via ABC system
   ATP [cytosol] + Glycine [periplasm] + H2O [cytosol] => ADP [cytosol] + Glycine [cytosol] + H+ [cytosol] + Phosphate [cytosol]
   Genes: (k141_98_108 and k141_98_110 and k141_98_55) or (k141_98_229 and k141_98_230 and k141_98_231 and k141_98_232)
   MetaNetX MNXR100367

60. Glutathione transport
   ATP [cytosol] + Reduced glutathione [extracellular space] + H2O [cytosol] => ADP [cytosol] + Reduced glutathione [cytosol] + H+ [cytosol] + Phosphate [cytosol]
   Genes: k141_60_91 or (k141_60_52 and k141_60_91) or (k141_60_53 and k141_60_91) or (k141_98_110 and k141_98_56) or (k141_98_54 and k141_98_56) or (k141_60_52 and k141_60_53 and k141_60_91) or (k141_60_91 and k141_97_185 and k141_97_186)

61. H2s transport (diffusion)
   Hydrogen sulfide [cytosol] <=> Hydrogen sulfide [extracellular space]
   Genes: none (spontaneous)
   MetaNetX MNXR100494

62. Hydrogen transport
   Hydrogen [cytosol] <=> Hydrogen [extracellular space]
   MetaNetX MNXR100495

63. Hexanesulfonate transport via ABC system
   ATP [cytosol] + H2O [cytosol] + Hexanesulfonate [extracellular space] => ADP [cytosol] + H+ [cytosol] + Hexanesulfonate [cytosol] + Phosphate [cytosol]
   Genes: k141_41_15
   MetaNetX MNXR100620

64. THIA Transport
   3-[(3aS,4S,5R,7aS)-5-hydroxy-7a-methyl-1-oxo-octahydro-1H-indene-4-carboxylate [extracellular space] <=> 3-[(3aS,4S,5R,7aS)-5-hydroxy-7a-methyl-1-oxo-octahydro-1H-indene-4-carboxylate [cytosol]

65. L-histidine transport via ABC system, EC 3.6.3.21
   ATP [cytosol] + H2O [cytosol] + L-Histidine [extracellular space] => ADP [cytosol] + H+ [cytosol] + L-Histidine [cytosol] + Phosphate [cytosol]
   Genes: k141_59_8 or k141_94_96 or k141_98_110 or k141_98_56
   Rhea 29891, 29892; MetaNetX MNXR100644

66. L histidine reversible transport via proton symport
   H+ [extracellular space] + L-Histidine [extracellular space] => H+ [cytosol] + L-Histidine [cytosol]
   Genes: k141_67_23
   Rhea 37047, 37048; MetaNetX MNXR100645

67. Hydroxymethl pyrimidine phosphate ABC transport
   4-Amino-5-hydroxymethyl-2-methylpyrimidine [extracellular space] + ATP [cytosol] + H2O [cytosol] => 4-Amino-5-hydroxymethyl-2-methylpyrimidine [cytosol] + ADP [cytosol] + H+ [cytosol] + Phosphate [cytosol]
   Genes: k141_97_96

68. L-isoleucine transport via ABC system
   ATP [cytosol] + H2O [cytosol] + L-Isoleucine [extracellular space] => ADP [cytosol] + H+ [cytosol] + L-Isoleucine [cytosol] + Phosphate [cytosol]
   Genes: k141_59_8 or k141_94_96 or k141_98_110 or k141_98_56 or (k141_98_229 and k141_98_230 and k141_98_231 and k141_98_232)
   Rhea 29819, 29820; MetaNetX MNXR100821

69. L isoleucine reversible transport via proton symport
   H+ [extracellular space] + L-Isoleucine [extracellular space] => H+ [cytosol] + L-Isoleucine [cytosol]
   Genes: k141_96_8 or k141_98_287 or (k141_98_287 and k141_98_288)
   MetaNetX MNXR100822

70. Myo-Inositol transport (transport mechanism unknown - evidence from biolog data)
   Myo-Inositol [extracellular space] <=> Myo-Inositol [cytosol]

71. Inositol transport in via ABC transport
   ATP [cytosol] + H2O [cytosol] + Myo-Inositol [extracellular space] => ADP [cytosol] + H+ [cytosol] + Myo-Inositol [cytosol] + Phosphate [cytosol]
   Genes: k141_65_30
   MetaNetX MNXR100846

72. Inositol transport in via proton symport
   H+ [extracellular space] + Myo-Inositol [extracellular space] => H+ [cytosol] + Myo-Inositol [cytosol]
   Genes: k141_26_25 or k141_44_2 or k141_60_61
   MetaNetX MNXR100841

73. Lactose transport via ABC system (import)
   ATP [cytosol] + H2O [cytosol] + Lactose [extracellular space] => ADP [cytosol] + H+ [cytosol] + Lactose [cytosol] + Phosphate [cytosol]
   Genes: (k141_85_1 and k141_91_59) or (k141_8_8 and k141_97_196)
   MetaNetX MNXR101024

74. Cysteate transport via ABC system
   L-Cysteate [extracellular space] + ATP [cytosol] + H2O [cytosol] => L-Cysteate [cytosol] + ADP [cytosol] + H+ [cytosol] + Phosphate [cytosol]
   Genes: k141_41_15
   MetaNetX MNXR101033

75. L-leucine transport via ABC system
   ATP [cytosol] + H2O [cytosol] + L-Leucine [extracellular space] => ADP [cytosol] + H+ [cytosol] + L-Leucine [cytosol] + Phosphate [cytosol]
   Genes: k141_59_8 or k141_94_96 or k141_98_110 or k141_98_56 or (k141_98_229 and k141_98_230 and k141_98_231 and k141_98_232)
   Rhea 29807, 29808; MetaNetX MNXR101054

76. L-leucine transport in via sodium symport
   L-Leucine [periplasm] + Sodium [periplasm] <=> L-Leucine [cytosol] + Sodium [cytosol]
   Genes: k141_96_8
   Rhea 29263, 29264; MetaNetX MNXR101056

77. L leucine reversible transport via proton symport
   H+ [extracellular space] + L-Leucine [extracellular space] => H+ [cytosol] + L-Leucine [cytosol]
   Genes: k141_96_8 or k141_97_176 or k141_98_287 or (k141_98_287 and k141_98_288)
   MetaNetX MNXR101055

78. Lipoate transport via proton symport
   H+ [extracellular space] + Lipoate [extracellular space] => H+ [cytosol] + Lipoate [cytosol]
   Genes: k141_53_22

79. Laminoribiose transport via ABC-transporter
   ATP [cytosol] + H2O [cytosol] + Laminaribiose [extracellular space] => ADP [cytosol] + H+ [cytosol] + Laminaribiose [cytosol] + Phosphate [cytosol]
   Genes: k141_44_10
   MetaNetX MNXR101099

80. MALTHPabc
   ATP [cytosol] + H2O [cytosol] + Maltoheptaose [extracellular space] => ADP [cytosol] + H+ [cytosol] + Maltoheptaose [cytosol] + Phosphate [cytosol]
   Genes: k141_65_30 and k141_91_59
   MetaNetX MNXR101352

81. Maltohexaose transport via ABC system
   ATP [cytosol] + H2O [cytosol] + Maltohexaose [extracellular space] => ADP [cytosol] + H+ [cytosol] + Maltohexaose [cytosol] + Phosphate [cytosol]
   Genes: k141_65_30 and k141_65_59 and k141_97_190
   MetaNetX MNXR101353

82. Maltotriose transport via ABC system, EC 3.6.3
   ATP [cytosol] + H2O [cytosol] + Maltotriose [extracellular space] => ADP [cytosol] + H+ [cytosol] + Maltotriose [cytosol] + Phosphate [cytosol]
   Genes: k141_44_10 or (k141_65_30 and k141_65_59 and k141_97_190)
   MetaNetX MNXR101358

83. Maltose transport via ABC system, EC 3.6.3.19
   ATP [cytosol] + H2O [cytosol] + Maltose [extracellular space] => ADP [cytosol] + H+ [cytosol] + Maltose [cytosol] + Phosphate [cytosol]
   Genes: k141_44_10 or k141_65_30 or (k141_44_10 and k141_98_247) or (k141_65_30 and k141_91_59) or (k141_65_51 and k141_98_247) or (k141_65_59 and k141_97_190) or (k141_85_1 and k141_91_59) or (k141_91_59 and k141_91_60) or (k141_65_3 and k141_65_30 and k141_91_60 and k141_98_247)
   Rhea 22132, 22133; MetaNetX MNXR101362

Subsystem: Transport